Path2Models BMID000000141530: Fluorobenzoate degradation
Organism: Arthrobacter chlorophenolicus (strain A6 / ATCC 700700 / DSM 12829 / JCM 12360)
2 reactions and 2 genes.
The model assigns no subsystems; reactions are grouped by the KEGG pathway of their KEGG reaction, so a group may be only a fragment of its pathway. Arrows are two-way because the pipeline did not curate directions.

reaction | equation | compartment | EC | gene rule | PMID
4-fluoromuconolactone lactonohydrolase | H2O + 4-Fluoromuconolactone ⇌ 2 H(+) + maleylacetate + fluoride | intracellular | 3.1.1.45 | Achl_1016 or Achl_3068 | -
5-fluoromuconolactone lactonohydrolase | H2O + 5-Fluoromuconolactone ⇌ 2 H(+) + maleylacetate + fluoride | intracellular | 3.1.1.45 | Achl_1016 or Achl_3068 | -